374930.9 (emmamglass/PATHGENN): Nicotinate and nicotinamide metabolism
Organism: Haemophilus influenzae PittEE
13 reactions and 16 genes.
The model file names no subsystems; reactions are grouped by the subsystem or pathway that their identifiers have in BiGG, VMH, KEGG or MetaCyc, so a group may be only a fragment of its pathway.
Gene identifiers with a prefix, such as hit:NTHI0557, appear to be sequence matches in KEGG and can belong to other species.

reaction | equation | compartment | EC | gene rule | PMID
NAD diphosphatase | H2O + NAD → Nicotinamide ribonucleotide + AMP + 2 H+ | cytosol | 3.6.1.22, 3.6.1.9 | hit:NTHI0557 or hip:CGSHiEE_00690 | -
Atp:Nicotinamide-Nucleotide Adenylyltransferase, Nucleus | ATP + Nicotinamide ribonucleotide ⇌ NAD + PPi | cytosol | 2.7.7.1, 2.7.7.18 | hic:NTHIC486_00216 or gdj:Gdia_1083 | -
ATP:N-ribosylnicotinamide 5'-phosphotransferase | N-Ribosylnicotinamide + ATP ⇌ ADP + H+ + Nicotinamide ribonucleotide | cytosol | 2.7.1.22 | hic:NTHIC486_00216 | -
Nicotinamide ribonucleotide phosphohydrolase | H2O + Nicotinamide ribonucleotide ⇌ Phosphate + N-Ribosylnicotinamide | cytosol | 3.1.3.5 | hit:NTHI0303 or hip:CGSHiEE_04680 or hip:CGSHiEE_08630 or bana:BARAN1_0251 or hix:NTHI723_00067 | -
N-Ribosylnicotinamide:orthophosphate ribosyltransferase | Phosphate + N-Ribosylnicotinamide ⇌ Nicotinamide + H+ + Ribose 1-phosphate | cytosol | 2.4.2.1 | hip:CGSHiEE_00410 | -
Nicotinate D-ribonucleoside:orthophosphate ribosyltransferase | Nicotinate D-ribonucleoside + Phosphate ⇌ Niacin + H+ + Ribose 1-phosphate | cytosol | 2.4.2.1 | hip:CGSHiEE_00410 | -
Nicotinate Phosphoribosyltransferase | PPi + Nicotinate ribonucleotide ⇌ PRPP + Niacin | cytosol | 2.4.2.11 | aaxa:NCTC10138_01451 | -
Nad(P)(+) Transhydrogenase (B-Specific) | NAD + NADPH ⇌ NADH + NADP | cytosol | 1.6.1.1, 1.6.1.2, 1.6.1.3 | hin:HI1363 or hit:NTHI1801 or hip:CGSHiEE_04340 | -
Quinolinate Synthase | Glycerone-phosphate + Iminoaspartate → Quinolinate + 2 H2O + Phosphate + H+ | cytosol | 2.5.1.72 | saga:M5M_19155 | -
Rxnbwi-19.X | ATP + NAD ⇌ NADP + ADP + H+ | cytosol | 2.7.1.23 | hip:CGSHiEE_02935 | -
Deamino-NAD+ nucleotidohydrolase | Deamido-NAD + H2O ⇌ AMP + Nicotinate ribonucleotide + 2 H+ | cytosol | 3.6.1.22, 3.6.1.9 | hit:NTHI0557 or hip:CGSHiEE_00690 | -
Atp:Nicotinamide-Nucleotide Adenylyltransferase, Nucleus | ATP + Nicotinate ribonucleotide → PPi + Deamido-NAD | cytosol | 2.7.7.1, 2.7.7.18 | hic:NTHIC486_00216 or gdj:Gdia_1083 | -
Nicotinate D-ribonucleotide phosphohydrolase | H2O + Nicotinate ribonucleotide → Nicotinate D-ribonucleoside + Phosphate | cytosol | 3.1.3.5 | hit:NTHI0303 or hip:CGSHiEE_04680 or hip:CGSHiEE_08630 or bana:BARAN1_0251 or hix:NTHI723_00067 | -